ArabidopsisCoreModel (pwendering/ArabidopsisCoreModel): pyruvate metabolism
Organism: Arabidopsis thaliana
15 reactions and 18 genes.

- Orthophosphate + ATP + Pyruvate <-> 2 H+ + Diphosphate + Phosphoenolpyruvate + Adenosine 5-phosphate in the chloroplast. Pyr phosphate dikinase (EC 2.7.9.1), encoded by PPDK [AT4G15530].
- H2O + Oxaloacetate + Acetyl-Coenzyme A -> H+ + Citrate + CoA in the cytosol. Cit synthase (EC 2.3.3.1), encoded by CSY2 [AT3G58750] or CSY3 [AT2G42790].
- Citrate -> H2O + cis-Aconitate in the cytosol. Aconitase dehydration (EC 4.2.1.3), encoded by ACO1 [AT4G35830] or ACO3 [AT2G05710] or ACO2 [AT4G26970].
- H2O + cis-Aconitate -> Isocitrate in the cytosol. Aconitase hydration (EC 4.2.1.3), encoded by ACO1 [AT4G35830] or ACO3 [AT2G05710] or ACO2 [AT4G26970].
- H+ + NAD+ + Isocitrate -> NADH + CO2 + 2-Oxoglutarate in the cytosol. iCit dehydrogenase (EC 1.1.1.41), encoded by IDH-IV [AT1G32480].
- H+ + NADP+ + Isocitrate -> CO2 + NADPH + 2-Oxoglutarate in the cytosol. iCit dehydrogenase (EC 1.1.1.42), encoded by cICDH [AT1G65930].
- Isocitrate + NADP+ -> CO2 + 2-Oxoglutarate + NADPH in the mitochondrion. iCit dehydrogenase (EC 1.1.1.42), encoded by AT5G14590.
- H2O + Acetyl-Coenzyme A + Glyoxylate -> H+ + Malate + CoA in the cytosol. Mal synthase (EC 2.3.3.9), encoded by MLS [AT5G03860].
- H+ + Malate + NADP+ -> CO2 + NADPH + Pyruvate in the cytosol. Mal dehydrogenase (EC 1.1.1.40), encoded by NADP-ME1 [AT2G19900] or NADP-ME2 [AT5G11670] or NADP-ME3 [AT5G25880].
- NAD+ + Malate <-> H+ + NADH + Oxaloacetate in the chloroplast. Mal dehydrogenase (EC 1.1.1.37), encoded by MDH [AT3G47520] or PMDH2 [AT5G09660].
- H+ + NADPH + Oxaloacetate -> NADP+ + Malate in the chloroplast. Mal dehydrogenase (EC 1.1.1.82), encoded by AT5G58330.
- H2O + Oxaloacetate + Acetyl-Coenzyme A -> H+ + Citrate + CoA in the chloroplast. Cit synthase (EC 2.3.3.1), encoded by ATCS [AT2G44350].
- Citrate -> H2O + cis-Aconitate in the chloroplast. Aconitase dehydration (EC 4.2.1.3), encoded by ACO3 [AT2G05710] or ACO2 [AT4G26970].
- H2O + cis-Aconitate -> Isocitrate in the chloroplast. Aconitase hydration (EC 4.2.1.3), encoded by ACO3 [AT2G05710] or ACO2 [AT4G26970].
- NADP+ + Isocitrate -> NADPH + CO2 + 2-Oxoglutarate in the chloroplast. iCit dehydrogenase (EC 1.1.1.42), encoded by cICDH [AT1G65930] or AT5G14590 or ICDH [AT1G54340].